Gut microbiome atlas model msp_1257: Galactose metabolism
Organism: [Clostridium] sp. CAG:921 (metagenomic species pangenome msp_1257)
14 reactions.
The model file names no subsystems; reactions are grouped by the subsystem or pathway that their identifiers have in BiGG, VMH, KEGG or MetaCyc, so a group may be only a fragment of its pathway.

1. UDPglucose 4-epimerase, EC 5.1.3.2
   UDP-glucose <-> UDP-galactose  (cytosol)

2. UDP-D-galactopyranose furanomutase, EC 5.4.99.9
   UDP-galactose <-> UDP-D-galacto-1,4-furanose  (cytosol)

3. UDPglucose:alpha-D-galactose-1-phosphate uridylyltransferase, EC 2.7.7.12
   UDP-glucose + D-Galactose 1-phosphate <-> UDP-galactose + Glucose-1-phosphate  (cytosol)

4. Galactosylglycerol galactohydrolase, EC 3.2.1.22
   H2O + Galactosylglycerol -> Glycerol + Galactose  (cytosol)

5. 1-alpha-D-Galactosyl-myo-inositol galactohydrolase, EC 3.2.1.22
   H2O + Galactinol -> Galactose + L-Inositol  (cytosol)

6. Epimelibiose galactohydrolase, EC 3.2.1.22
   H2O + Epimelibiose -> Galactose + D-Mannose  (cytosol)

7. Melibiitol galactohydrolase, EC 3.2.1.22
   H2O + Melibiitol -> Galactose + Sorbitol  (cytosol)

8. D-Galactose 6-phosphate ketol-isomerase, EC 5.3.1.26
   6-Phospho-D-galactose <-> D-Tagatose 6-phosphate  (cytosol)

9. ATP:D-tagatose-6-phosphate 1-phosphotransferase, EC 2.7.1.11, 2.7.1.144, 2.7.1.145, 2.7.1.56
   ATP + D-Tagatose 6-phosphate -> ADP + D-Tagatose 1,6-biphosphate  (cytosol)

10. a-galactosidase (stachyose), EC 3.2.1.22
   H2O + Stachyose -> Galactose + Melitose  (cytosol)

11. Raffinose galactohydrolase, EC 3.2.1.22
   H2O + Melitose -> Sucrose + Galactose  (cytosol)

12. rxn03838, EC 3.2.1.22
   H2O + Manninotriose -> Galactose + Melibiose  (cytosol)

13. alpha-D-Glucoside glucohydrolase, EC 3.2.1.20, 3.2.1.22
   H2O + Melibiose -> D-Glucose + Galactose  (cytosol)

14. Protein-N(pai)-phosphohistidine:N-Acetyl-D-galactosamine, EC 2.7.1.69
   H+ + N-Acetyl-D-chondrosamine + Protein N-pros-phosphohistidine -> N-Acetyl-D-galactosamine 6-phosphate + Protein histidine  (cytosol)